One subsystem of Generated from BioCyc Pathway/Genome Database (bernardnguyen/RetSynth), a genome-scale metabolic model of an organism or community that the file does not name: 4 reactions and 6 genes.

- a reduced electron acceptor + tetrachloroethene => an oxidized electron acceptor + chloride + trichloroethene + H+ in the CCO-CYTOSOL. 1.97.1.8-RXN, encoded by (G-3906) or (G-3905) or (DSY2839) or ().
- trichloroethene + a reduced electron acceptor => cis-1,2-dichloroethene + chloride + an oxidized electron acceptor + H+ in the CCO-CYTOSOL. TCEREDCHLOR-RXN (EC 1.97.1.-), encoded by (G-3906) or (G-3905) or (DSY2839) or (G-3901).
- cis-1,2-dichloroethene + a reduced electron acceptor => chloroethene + chloride + an oxidized electron acceptor + H+ in the CCO-CYTOSOL. DCEREDCHLOR-RXN (EC 1.97.1.-), encoded by G-3901.
- chloroethene + a reduced electron acceptor => ethene + chloride + an oxidized electron acceptor + H+ in the CCO-CYTOSOL. vinyl chloride reductive dehalogenase (EC 1.97.1.-), encoded by G-3902 and G-3903.

Genes: G-3906, G-3905, DSY2839, G-3901, G-3902, G-3903

Subsystem: tetrachloroethene degradation